# Cardiolipin Biosynthesis CL(i-13:0/19:0/21:0/i-21:0) (SMP0328091)

Organism: Mus musculus
Category: Metabolite Pathway / Metabolic

## Description
Cardiolipin (CL) is an important component of the inner mitochondrial membrane where it constitutes about 20% of the total lipid composition. It is essential for the optimal function of numerous enzymes that are involved in mitochondrial energy metabolism (Wikipedia). Cardiolipin biosynthesis occurs mainly in the mitochondria, but there also exists an alternative synthesis route for CDP-diacylglycerol that takes place in the endoplasmic reticulum. This second route may supplement this pathway. All membrane-localized enzymes are coloured dark green in the image. First, dihydroxyacetone phosphate (or glycerone phosphate) from glycolysis is used by the cytosolic enzyme glycerol-3-phosphate dehydrogenase [NAD(+)] to synthesize sn-glycerol 3-phosphate. Second, the mitochondrial outer membrane enzyme glycerol-3-phosphate acyltransferase esterifies an acyl-group to the sn-1 position of sn-glycerol 3-phosphate to form 1-acyl-sn-glycerol 3-phosphate (lysophosphatidic acid or LPA). Third, the enzyme 1-acyl-sn-glycerol-3-phosphate acyltransferase converts LPA into phosphatidic acid (PA or 1,2-diacyl-sn-glycerol 3-phosphate) by esterifying an acyl-group to the sn-2 position of the glycerol backbone. PA is then transferred to the inner mitochondrial membrane to continue cardiolipin synthesis. Fourth, magnesium-dependent phosphatidate cytidylyltransferase catalyzes the conversion of PA into CDP-diacylglycerol. Fifth, CDP-diacylglycerol--glycerol-3-phosphate 3-phosphatidyltransferase synthesizes phosphatidylglycerophosphate (PGP). Sixth, phosphatidylglycerophosphatase and protein-tyrosine phosphatase dephosphorylates PGP to form phosphatidylglycerol (PG). Last, cardiolipin synthase catalyzes the synthesis of cardiolipin by transferring a phosphatidyl group from a second CDP-diacylglycerol to PG. It requires a divalent metal cation cofactor.

## References
PMID 3027100, PMID 3755721, PMID 3015943, PMID 1721057, PMID 16682971, PMID 16141072